One subsystem of GCA_040096145.1 (dienerlab/2026_strain_course), a genome-scale metabolic model of an organism or community that the file does not name: 19 reactions and 4 genes.

1. Succinyl-CoA:acetyl-CoA C-acyltransferase, EC 2.3.1.16, 2.3.1.9
   CoA + 3-Oxoadipyl-CoA => Acetyl-CoA + Succinyl-CoA  (cytosol)
   Genes: JBBMFH010000001_1_378 or JBBMFH010000024_1_6 or JBBMFH010000034_1_6 or JBBMFH010000047_1_14
   KEGG R00829; MetaNetX MNXR94967

2. acetyl-CoA:propanoyl-CoA 2-C-acetyltransferase, EC 2.3.1.16, 2.3.1.9
   Acetyl-CoA + Propionyl-CoA <=> CoA + 2-Methylacetoacetyl-CoA  (cytosol)
   Genes: JBBMFH010000001_1_378 or JBBMFH010000024_1_6 or JBBMFH010000034_1_6 or JBBMFH010000047_1_14
   KEGG R00927; MetaNetX MNXR95195

3. butanoyl-CoA:acetyl-CoA C-butanoyltransferase, EC 2.3.1.16, 2.3.1.9
   Acetyl-CoA + Butyryl-CoA <=> CoA + 3-Oxohexanoyl-CoA  (cytosol)
   Genes: JBBMFH010000001_1_378 or JBBMFH010000024_1_6 or JBBMFH010000034_1_6 or JBBMFH010000047_1_14
   KEGG R01177; MetaNetX MNXR95196

4. Octanoyl-CoA:acetyl-CoA C-acyltransferase, EC 2.3.1.16, 2.3.1.9
   Acetyl-CoA + Octanoyl-CoA <=> CoA + 3-Oxodecanoyl-CoA  (cytosol)
   Genes: JBBMFH010000001_1_378 or JBBMFH010000024_1_6 or JBBMFH010000034_1_6 or JBBMFH010000047_1_14
   KEGG R03778; MetaNetX MNXR95198

5. myristoyl-CoA:acetylCoA C-myristoyltransferase, EC 2.3.1.16, 2.3.1.9
   Acetyl-CoA + Myristoyl-CoA <=> CoA + 3-Oxopalmitoyl-CoA  (cytosol)
   Genes: JBBMFH010000001_1_378 or JBBMFH010000024_1_6 or JBBMFH010000034_1_6 or JBBMFH010000047_1_14
   KEGG R03991; MetaNetX MNXR95203

6. Decanoyl-CoA:acetyl-CoA C-acyltransferase, EC 2.3.1.16, 2.3.1.9
   Acetyl-CoA + Decanoyl-CoA <=> CoA + 3-Oxododecanoyl-CoA  (cytosol)
   Genes: JBBMFH010000001_1_378 or JBBMFH010000024_1_6 or JBBMFH010000034_1_6 or JBBMFH010000047_1_14
   KEGG R04742; MetaNetX MNXR95200

7. Hexanoyl-CoA:acetyl-CoA C-acyltransferase, EC 2.3.1.16, 2.3.1.9
   Acetyl-CoA + Hexanoyl-CoA <=> CoA + 3-Oxooctanoyl-CoA  (cytosol)
   Genes: JBBMFH010000001_1_378 or JBBMFH010000024_1_6 or JBBMFH010000034_1_6 or JBBMFH010000047_1_14
   KEGG R04747; MetaNetX MNXR109092

8. rxn03796, EC 2.3.1.16, 2.3.1.9
   CoA + Benzoyl acetyl-CoA <=> H+ + Acetyl-CoA + Benzoyl-CoA  (cytosol)
   Genes: JBBMFH010000001_1_378 or JBBMFH010000024_1_6 or JBBMFH010000034_1_6 or JBBMFH010000047_1_14
   KEGG R05506; MetaNetX MNXR109642

9. Acyl-CoA:acetyl-CoA C-acyltransferase, EC 2.3.1.16, 2.3.1.9
   Acetyl-CoA + Acyl-CoA <=> CoA + 3-Oxoacyl-CoA  (cytosol)
   Genes: JBBMFH010000001_1_378 or JBBMFH010000024_1_6 or JBBMFH010000034_1_6 or JBBMFH010000047_1_14
   KEGG R00391; MetaNetX MNXR100928

10. Lauroyl-CoA:acetyl-CoA C-acyltransferase, EC 2.3.1.16, 2.3.1.9
   Acetyl-CoA + Lauroyl-CoA <=> CoA + 3-Oxotetradecanoyl-CoA  (cytosol)
   Genes: JBBMFH010000001_1_378 or JBBMFH010000024_1_6 or JBBMFH010000034_1_6 or JBBMFH010000047_1_14
   KEGG R03858; MetaNetX MNXR95201

11. rxn07681, EC 2.3.1.16, 2.3.1.9
   Acetyl-CoA + OPC6-CoA <=> CoA + 3-Oxo-OPC8-CoA  (cytosol)
   Genes: JBBMFH010000001_1_378 or JBBMFH010000024_1_6 or JBBMFH010000034_1_6 or JBBMFH010000047_1_14
   KEGG R07891; MetaNetX MNXR111474

12. rxn07685, EC 2.3.1.16, 2.3.1.9
   Acetyl-CoA + OPC4-CoA <=> CoA + 3-Oxo-OPC6-CoA  (cytosol)
   Genes: JBBMFH010000001_1_378 or JBBMFH010000024_1_6 or JBBMFH010000034_1_6 or JBBMFH010000047_1_14
   KEGG R07895; MetaNetX MNXR111478

13. rxn07689, EC 2.3.1.16, 2.3.1.9
   Acetyl-CoA + (+)-7-Isojasmonic acid CoA <=> CoA + 3-Oxo-OPC4-CoA  (cytosol)
   Genes: JBBMFH010000001_1_378 or JBBMFH010000024_1_6 or JBBMFH010000034_1_6 or JBBMFH010000047_1_14
   KEGG R07899; MetaNetX MNXR111482

14. rxn07727, EC 2.3.1.16, 2.3.1.9
   Acetyl-CoA + (4Z,7Z,10Z,13Z,16Z,19Z)-Docosahexaenoyl-CoA <=> CoA + (6Z,9Z,12Z,15Z,18Z,21Z)-3-Oxotetracosahexa-6,9,12,15,18,21-enoyl-CoA  (cytosol)
   Genes: JBBMFH010000001_1_378 or JBBMFH010000024_1_6 or JBBMFH010000034_1_6 or JBBMFH010000047_1_14
   KEGG R07937; MetaNetX MNXR111520

15. rxn07743, EC 2.3.1.16, 2.3.1.9
   Acetyl-CoA + (4Z,7Z,10Z,13Z,16Z)-Docosapentaenoyl-CoA <=> CoA + (6Z,9Z,12Z,15Z,18Z)-3-Oxotetracosapenta-6,9,12,15,18-enoyl-CoA  (cytosol)
   Genes: JBBMFH010000001_1_378 or JBBMFH010000024_1_6 or JBBMFH010000034_1_6 or JBBMFH010000047_1_14
   KEGG R07953; MetaNetX MNXR111536

16. 7-methyl-3-oxo-6-octenoyl-CoA:acetyl-CoA C-acyltransferase, EC 2.3.1.16, 2.3.1.9
   CoA + 7-Methyl-3-oxo-6-octenoyl-CoA <=> Acetyl-CoA + 5-Methylhex-4-enoyl-CoA  (cytosol)
   Genes: JBBMFH010000001_1_378 or JBBMFH010000024_1_6 or JBBMFH010000034_1_6 or JBBMFH010000047_1_14
   KEGG R08091; MetaNetX MNXR111670

17. 3-methylcrotonyl-CoA:acetyl-CoA C-acyltransferase, EC 2.3.1.16, 2.3.1.9
   CoA + 5-Methyl-3-oxo-4-hexenoyl-CoA <=> H+ + Acetyl-CoA + Dimethylacryloyl-CoA  (cytosol)
   Genes: JBBMFH010000001_1_378 or JBBMFH010000024_1_6 or JBBMFH010000034_1_6 or JBBMFH010000047_1_14
   KEGG R08095; MetaNetX MNXR111674

18. acetyl-CoA C-acyltransferase, putative / 3-ketoacyl-CoA thiolase, putative, EC 2.3.1.16, 2.3.1.9
   CoA + 3alpha,7alpha-Dihydroxy-5beta-24-oxocholestanoyl-CoA => Propionyl-CoA + Chenodeoxyglycocholoyl-CoA  (cytosol)
   Genes: JBBMFH010000001_1_378 or JBBMFH010000024_1_6 or JBBMFH010000034_1_6 or JBBMFH010000047_1_14

19. 3-ketoacyl-CoA thiolase, EC 2.3.1.16, 2.3.1.9
   CoA + 3-Oxostearoyl-CoA => H+ + Acetyl-CoA + Palmitoyl-CoA  (cytosol)
   Genes: JBBMFH010000001_1_378 or JBBMFH010000024_1_6 or JBBMFH010000034_1_6 or JBBMFH010000047_1_14

Genes: JBBMFH010000001_1_378, JBBMFH010000024_1_6, JBBMFH010000034_1_6, JBBMFH010000047_1_14

Subsystem: ethylbenzene degradation (anaerobic)